Vitamin B6 metabolism in an organism or community that the file does not name
Subsystem of 1496.5981.PATRIC.KEGGprot.bhi (csbl/cdifficile_diet_interactions), a genome-scale metabolic model of an organism or community that the file does not name. It holds 10 reactions and 5 genes.
The model file names no subsystems; reactions are grouped by the subsystem or pathway that their identifiers have in BiGG, VMH, KEGG or MetaCyc, so a group may be only a fragment of its pathway.
The model names genes by KEGG entries, such as metz:METMT2_0748. These are probably homologs, not this organism's own genes.

1. Pyridoxine:oxygen oxidoreductase (deaminating) (rxn01252_c), EC 1.1.3.12, 1.4.3.5
   Pyridoxol + O2 → Pyridoxal + H2O2  (cytosol)
   Genes: metz:METMT2_0748

2. Rxnbwi-11.D (rxn38691_c), EC 2.7.1.35
   ATP + Pyridoxal ⇌ ADP + Pyridoxal phosphate + H+  (cytosol)
   Genes: cdf:CD630_13530

3. Pyridoxamine:oxygen oxidoreductase (deaminating) (rxn01251_c), EC 1.4.3.5
   PM + H2O + O2 → NH3 + H2O2 + Pyridoxal  (cytosol)
   Genes: metz:METMT2_0748

4. O-Phospho-4-hydroxy-L-threonine phospho-lyase (adding water) (rxn03446_c), EC 4.2.3.1
   4-(Phosphonooxy)-threonine + H2O → 4-Hydroxy-L-threonine + Phosphate  (cytosol)
   Genes: cdf:CD630_21180 or pko:PKOR_19500

5. 2.7.1.35 (Plastidal) (rxn38692_c), EC 2.7.1.-
   ATP + Pyridoxol ⇌ ADP + H+ + Pyridoxine phosphate  (cytosol)
   Genes: cdf:CD630_13530

6. 1.4.3.5 (Plastidal) (rxn38693_c)
   Pyridoxine phosphate + O2 → Pyridoxal phosphate + H2O2  (cytosol)
   Genes: metz:METMT2_0748

7. 2.7.1.35 (Plastidal) (rxn38694_c)
   ATP + PM ⇌ ADP + H+ + Pyridoxamine phosphate  (cytosol)
   Genes: cdf:CD630_13530

8. 1.4.3.5 (Plastidal) (rxn31960_c)
   Pyridoxamine phosphate + H2O + O2 → NH3 + Pyridoxal phosphate + H2O2  (cytosol)
   Genes: metz:METMT2_0748

9. NAD-dependent threonine 4-phosphate dehydrogenase (rxn03951_c), EC 1.1.1.262
   NAD + 4-(Phosphonooxy)-threonine ⇌ 2-Amino-3-oxo-4-phosphonooxybutyrate + NADH + H+  (cytosol)
   Genes: rhj:HZY79_12550

10. rxn05116 (rxn05116_c)
   H+ + 2-Amino-3-oxo-4-phosphonooxybutyrate → 3-Amino-2-oxopropyl phosphate + CO2  (cytosol)
   Genes: rhj:HZY79_12550